Nucleotide metabolism - Burkholderia sp. THE68
KEGG pathway burt01232
Organism: Burkholderia sp. THE68 (Prokaryotes > Bacteria > Betaproteobacteria > Burkholderia)
Genes are placed on KEGG's reference pathway by orthology. The organism may not use every step.
Only part of this genome's gene assignments is listed here.
Class: Pathway map

Guanine ribonucleotide biosynthesis, IMP => GDP,GTP (module M00050, complete in this genome)
1. IMP => Xanthosine 5'-phosphate. IMP + NAD+ + H2O <=> Xanthosine 5'-phosphate + NADH + H+ (R01130, EC 1.1.1.205). Catalysed by IMP dehydrogenase: guaB (BTHE68_10870).
2. Xanthosine 5'-phosphate => GMP. ATP + Xanthosine 5'-phosphate + Ammonia <=> AMP + Diphosphate + GMP (R01230, EC 6.3.5.2). Catalysed by GMP synthase (glutamine-hydrolysing): BTHE68_25490, BTHE68_40460. Alternatively: ATP + Xanthosine 5'-phosphate + L-Glutamine + H2O <=> AMP + Diphosphate + GMP + L-Glutamate (R01231, EC 6.3.5.2). Catalysed by GMP synthase (glutamine-hydrolysing): BTHE68_25490, BTHE68_40460.
3. GMP <=> GDP. ATP + GMP <=> ADP + GDP (R00332, EC 2.7.4.8). Catalysed by guanylate kinase: gmk (BTHE68_06660).
4. GDP <=> GTP. ATP + GDP <=> ADP + GTP (R00330, EC 2.7.4.6). Catalysed by nucleoside-diphosphate kinase: ndk (BTHE68_14300).

Pyrimidine ribonucleotide biosynthesis, UMP => UDP/UTP,CDP/CTP (module M00052, complete in this genome)
1. UMP <=> UDP. ATP + UMP <=> ADP + UDP (R00158, EC 2.7.4.22). Catalysed by uridylate kinase: pyrH (BTHE68_10650).
2. UDP <=> UTP. ATP + UDP <=> ADP + UTP (R00156, EC 2.7.4.6). Catalysed by nucleoside-diphosphate kinase: ndk.
3. UTP => CTP. ATP + UTP + Ammonia <=> ADP + Orthophosphate + CTP (R00571, EC 6.3.4.2). Catalysed by CTP synthase: pyrG (BTHE68_16390). Alternatively: ATP + UTP + L-Glutamine + H2O <=> ADP + Orthophosphate + CTP + L-Glutamate (R00573, EC 6.3.4.2). Catalysed by CTP synthase: pyrG.
4. CTP <=> CDP. ATP + CDP <=> ADP + CTP (R00570, EC 2.7.4.6). Catalysed by nucleoside-diphosphate kinase: ndk.

Pyrimidine deoxyribonucleotide biosynthesis, UDP => dTTP (module M00938, complete in this genome)
1. UDP <=> dUDP. dUDP + Thioredoxin disulfide + H2O <=> Thioredoxin + UDP (R02018, EC 1.17.4.1). Catalysed by ribonucleoside-diphosphate reductase beta chain: nrdB (BTHE68_21420).
2. dUDP <=> dUTP. ATP + dUDP <=> ADP + dUTP (R02331, EC 2.7.4.6). Catalysed by nucleoside-diphosphate kinase: ndk.
3. dUTP => dUMP. dUTP + H2O <=> dUMP + Diphosphate (R02100, EC 3.6.1.23). Catalysed by dUTP diphosphatase: dut (BTHE68_05410).
4. dUMP => dTMP. dUMP + 5,10-Methylenetetrahydrofolate <=> Dihydrofolate + dTMP (R02101, EC 2.1.1.45). Catalysed by thymidylate synthase: thyA (BTHE68_18310).
5. dTMP => dTDP. Reaction R02094.
6. dTDP <=> dTTP. ATP + dTDP <=> ADP + dTTP (R02093, EC 2.7.4.6). Catalysed by nucleoside-diphosphate kinase: ndk.

Adenine ribonucleotide biosynthesis, IMP => ADP,ATP (module M00049, complete in this genome)
1. IMP => N6-(1,2-Dicarboxyethyl)-AMP. GTP + IMP + L-Aspartate <=> GDP + Orthophosphate + N6-(1,2-Dicarboxyethyl)-AMP (R01135, EC 6.3.4.4). Catalysed by adenylosuccinate synthase: purA (BTHE68_14160).
2. N6-(1,2-Dicarboxyethyl)-AMP => AMP. N6-(1,2-Dicarboxyethyl)-AMP <=> Fumarate + AMP (R01083, EC 4.3.2.2). Catalysed by adenylosuccinate lyase: purB (BTHE68_20770).
3. AMP <=> ADP. ATP + AMP <=> 2 ADP (R00127, EC 2.7.4.3). Catalysed by adenylate kinase: adk (BTHE68_20150).
4. ADP <=> ATP. ATP + NDP <=> ADP + Nucleoside triphosphate (R00331, EC 2.7.4.6). Catalysed by nucleoside-diphosphate kinase: ndk.

Deoxyribonucleotide biosynthesis, ADP/GDP/CDP/UDP => dATP/dGTP/dCTP/dUTP (module M00053, partly present)
1. ADP => dADP. dADP + Thioredoxin disulfide + H2O <=> Thioredoxin + ADP (R02017, EC 1.17.4.1). Catalysed by ribonucleoside-diphosphate reductase beta chain: nrdB.
2. dADP <=> dATP. ATP + dADP <=> ADP + dATP (R01137, EC 2.7.4.6). Catalysed by nucleoside-diphosphate kinase: ndk.
3. New starting compound: GDP => dGDP. dGDP + Thioredoxin disulfide + H2O <=> GDP + Thioredoxin (R02019, EC 1.17.4.1). Catalysed by ribonucleoside-diphosphate reductase beta chain: nrdB.
4. dGDP <=> dGTP. ATP + dGDP <=> ADP + dGTP (R01857, EC 2.7.4.6). Catalysed by nucleoside-diphosphate kinase: ndk.
5. New starting compound: CDP => dCDP. dCDP + Thioredoxin disulfide + H2O <=> Thioredoxin + CDP (R02024, EC 1.17.4.1). Catalysed by ribonucleoside-diphosphate reductase beta chain: nrdB.
6. dCDP <=> dCTP. ATP + dCDP <=> ADP + dCTP (R02326, EC 2.7.4.6). Catalysed by nucleoside-diphosphate kinase: ndk.
7. New starting compound: UDP <=> dUDP. Reaction R02018 (nrdB), as in step 1 of module M00938.
8. dUDP <=> dUTP. Reaction R02331 (ndk), as in step 2 of module M00938.

Guanine ribonucleotide degradation, GMP => Urate (module M00959, partly present)
1. GMP => Guanosine. GMP + H2O <=> Guanosine + Orthophosphate (R01227, EC 3.1.3.5). Catalysed by 5'/3'-nucleotidase: surE_1 (BTHE68_14370), surE_2 (BTHE68_14920).
2. Guanosine <=> Guanine. Reaction R02147.
3. Guanine => Xanthine. Guanine + H2O <=> Xanthine + Ammonia (R01676, EC 3.5.4.3). Catalysed by guanine deaminase: guaD (BTHE68_06860).
4. Xanthine => Urate. Xanthine + NAD+ + H2O <=> Urate + NADH + H+ (R02103, EC 1.17.1.4). Catalysed by xanthine dehydrogenase YagR molybdenum-binding subunit: BTHE68_67100; xanthine dehydrogenase YagS FAD-binding subunit: BTHE68_67110; xanthine dehydrogenase large subunit: xdhB_2 (BTHE68_20030).

Further reactions
* IMP => Inosine. IMP + H2O <=> Inosine + Orthophosphate (R01126, EC 3.1.3.5). Catalysed by 5'/3'-nucleotidase: surE_1, surE_2.
* AMP => Adenosine. AMP + H2O <=> Adenosine + Orthophosphate (R00183, EC 3.1.3.5). Catalysed by 5'/3'-nucleotidase: surE_1, surE_2.
* Hypoxanthine => Xanthine. Hypoxanthine + NAD+ + H2O <=> Xanthine + NADH + H+ (R01768, EC 1.17.1.4). Catalysed by xanthine dehydrogenase YagR molybdenum-binding subunit: BTHE68_67100; xanthine dehydrogenase YagS FAD-binding subunit: BTHE68_67110; xanthine dehydrogenase large subunit: xdhB_2.
* AMP => Adenine. AMP + H2O <=> Adenine + D-Ribose 5-phosphate (R00182, EC 3.2.2.4). Catalysed by AMP nucleosidase: amn (BTHE68_28250).
* Adenine <=> AMP. AMP + Diphosphate <=> Adenine + 5-Phospho-alpha-D-ribose 1-diphosphate (R00190, EC 2.4.2.7). Catalysed by adenine phosphoribosyltransferase: apt (BTHE68_02480).
* Adenine => Hypoxanthine. Adenine + H2O <=> Hypoxanthine + Ammonia (R01244, EC 3.5.4.2). Catalysed by adenine deaminase: add (BTHE68_06880).
* dGTP => Deoxyguanosine. dGTP + H2O <=> Deoxyguanosine + Triphosphate (R01856, EC 3.1.5.1). Catalysed by dGTPase: BTHE68_22900.
* dGMP => Deoxyguanosine. dGMP + H2O <=> Deoxyguanosine + Orthophosphate (R01968, EC 3.1.3.5). Catalysed by 5'/3'-nucleotidase: surE_1, surE_2.
* dGMP <=> dGDP. ATP + dGMP <=> ADP + dGDP (R02090, EC 2.7.4.8). Catalysed by guanylate kinase: gmk.
* Cytosine => Uracil. Cytosine + H2O <=> Uracil + Ammonia (R00974, EC 3.5.4.1). Catalysed by cytosine/creatinine deaminase: codA1 (BTHE68_09030).
* Uracil => UMP. UMP + Diphosphate <=> Uracil + 5-Phospho-alpha-D-ribose 1-diphosphate (R00966, EC 2.4.2.9). Catalysed by uracil phosphoribosyltransferase: upp (BTHE68_08430); pyrimidine operon attenuation protein / uracil phosphoribosyltransferase: pyrR (BTHE68_19820).
* UMP => Uridine. UMP + H2O <=> Uridine + Orthophosphate (R00963, EC 3.1.3.5). Catalysed by 5'/3'-nucleotidase: surE_1, surE_2.
* CMP => Cytidine. CMP + H2O <=> Cytidine + Orthophosphate (R00511, EC 3.1.3.5). Catalysed by 5'/3'-nucleotidase: surE_1, surE_2.
* CMP <=> CDP. ATP + CMP <=> ADP + CDP (R00512, EC 2.7.4.25). Catalysed by CMP/dCMP kinase: cmk (BTHE68_18690).
* dUMP => Deoxyuridine. dUMP + H2O <=> Deoxyuridine + Orthophosphate (R02102, EC 3.1.3.5). Catalysed by 5'/3'-nucleotidase: surE_1, surE_2.
* dCMP => Deoxycytidine. dCMP + H2O <=> Deoxycytidine + Orthophosphate (R01664, EC 3.1.3.5). Catalysed by 5'/3'-nucleotidase: surE_1, surE_2.
* dCMP <=> dCDP. ATP + dCMP <=> ADP + dCDP (R01665, EC 2.7.4.25). Catalysed by CMP/dCMP kinase: cmk.
* dCTP => dUTP. dCTP + H2O <=> dUTP + Ammonia (R02325, EC 3.5.4.13). Catalysed by dCTP deaminase: dcd (BTHE68_06240).
* dTMP => Thymidine. dTMP + H2O <=> Thymidine + Orthophosphate (R01569, EC 3.1.3.5). Catalysed by 5'/3'-nucleotidase: surE_1, surE_2.
* Xanthosine 5'-phosphate => Xanthosine. Xanthosine 5'-phosphate + H2O <=> Xanthosine + Orthophosphate (R02719, EC 3.1.3.5). Catalysed by 5'/3'-nucleotidase: surE_1, surE_2.
* dIDP <=> dITP. ATP + dIDP <=> ADP + dITP (R03530, EC 2.7.4.6). Catalysed by nucleoside-diphosphate kinase: ndk.
* 2'-Deoxyinosine 5'-phosphate => Deoxyinosine. 2'-Deoxyinosine 5'-phosphate + H2O <=> Deoxyinosine + Orthophosphate (R12958, EC 3.1.3.5). Catalysed by 5'/3'-nucleotidase: surE_1, surE_2.
* IDP <=> ITP. ATP + IDP <=> ADP + ITP (R00722, EC 2.7.4.6). Catalysed by nucleoside-diphosphate kinase: ndk.
* dAMP <=> dADP. ATP + dAMP <=> ADP + dADP (R01547, EC 2.7.4.3). Catalysed by adenylate kinase: adk.
* dAMP => Deoxyadenosine. dAMP + H2O <=> Deoxyadenosine + Orthophosphate (R02088, EC 3.1.3.5). Catalysed by 5'/3'-nucleotidase: surE_1, surE_2.

Modules complete in this genome
* Adenine ribonucleotide biosynthesis, IMP => ADP,ATP (M00049)
* Guanine ribonucleotide biosynthesis, IMP => GDP,GTP (M00050)
* Pyrimidine ribonucleotide biosynthesis, UMP => UDP/UTP,CDP/CTP (M00052)
* Pyrimidine deoxyribonucleotide biosynthesis, UDP => dTTP (M00938)
